One subsystem of Path2Models BMID000000142529, a genome-scale metabolic model of Clostridium acetobutylicum (strain EA 2018): 1 reaction and 5 genes.
The model assigns no subsystems; reactions are grouped by the KEGG pathway of their KEGG reaction, so a group may be only a fragment of its pathway. Arrows are two-way because the pipeline did not curate directions.

- H(+) + GDP-alpha-D-mannose + Dolichyl phosphate ⇌ Dolichyl phosphate D-mannose + GDP(2-) in the intracellular. GDPmannose:dolichyl-phosphate O-beta-D-mannosyltransferase (EC 2.4.1.83), encoded by CEA_G0199 or CEA_G1666 or CEA_G2535 or CEA_G2599 or CEA_G3668. KEGG R01009.

Genes: CEA_G0199, CEA_G1666, CEA_G2535, CEA_G2599, CEA_G3668

Subsystem: N-Glycan biosynthesis